One subsystem of 1736318.0 (lanl/friendlyNets), a genome-scale metabolic model of Pseudorhodoferax sp. Leaf274: 13 reactions and 18 genes.
The model file names no subsystems; reactions are grouped by the subsystem or pathway that their identifiers have in BiGG, VMH, KEGG or MetaCyc, so a group may be only a fragment of its pathway.

- L-2-Aminoadipate + 2-Oxoglutarate ⇌ 2-Oxoadipate + L-Glutamate in the cytosol. L-2-Aminoadipate:2-oxoglutarate aminotransferase (EC 2.6.1.39), encoded by WP_056901330.1.
- N-Succinyl-L-2,6-diaminopimelate + 2-Oxoglutarate ⇌ N-Succinyl-L-2-amino-6-oxopimelate + L-Glutamate in the cytosol. N-Succinyl-L-2,6-diaminoheptanedioate:2-oxoglutarate amino-transferase (EC 2.6.1.17), encoded by WP_056900896.1.
- H2O + N-Succinyl-L-2,6-diaminopimelate ⇌ Succinate + LL-2,6-Diaminopimelate in the cytosol. N-Succinyl-LL-2,6-diaminoheptanedioate amidohydrolase (EC 3.5.1.18), encoded by WP_056900893.1 or WP_056897559.1 or WP_056897526.1 or WP_056903029.1 or WP_056901701.1.
- LL-2,6-Diaminopimelate ⇌ meso-2,6-Diaminopimelate in the cytosol. LL-2,6-Diaminoheptanedioate 2-epimerase (EC 5.1.1.7), encoded by WP_056901178.1.
- UDP-N-acetylmuramoyl-L-alanyl-D-glutamate + ATP + meso-2,6-Diaminopimelate → ADP + Phosphate + H+ + UDP-N-acetylmuramoyl-L-alanyl-D-gamma-glutamyl-meso-2-6-diaminopimelate in the cytosol. UDP-N-acetylmuramoyl-L-alanyl-D-glutamate:(L)-meso-2,6-diaminoheptanedioate gamma-ligase (ADP-forming) (EC 6.3.2.13), encoded by WP_056901164.1.
- ATP + Ala-Ala + UDP-N-acetylmuramoyl-L-alanyl-D-gamma-glutamyl-meso-2-6-diaminopimelate → ADP + Phosphate + H+ + UDP-N-acetylmuramoyl-L-alanyl-D-glutamyl-6-carboxy-L-lysyl-D-alanyl- D-alanine in the cytosol. UDP-N-acetylmuramoyl-L-alanyl-D-glutamyl-meso-2,6-diaminoheptanedioate:D-alanyl-D-alanine ligase(ADP-forming) (EC 6.3.2.10, 6.3.2.15), encoded by WP_056901163.1.
- H+ + meso-2,6-Diaminopimelate → CO2 + L-Lysine in the cytosol. meso-2,6-diaminoheptanedioate carboxy-lyase (L-lysine-forming) (EC 4.1.1.20), encoded by WP_082524865.1 or WP_082524833.1 or WP_056898285.1.
- Pyruvate + L-Aspartate4-semialdehyde ⇌ (2S,4S)-4-Hydroxy-2,3,4,5-tetrahydrodipicolinate + H2O + H+ in the cytosol. L-aspartate-4-semialdehyde hydro-lyase [adding pyruvate and cyclizing; (2S,4S)-4-hydroxy-2,3,4,5-tetrahydrodipicolinate-forming] (EC 4.3.3.7), encoded by WP_056902217.1 or WP_056900167.1 or WP_056899883.1.
- H2O + NADP + tetrahydrodipicolinate ⇌ NADPH + H+ + (2S,4S)-4-Hydroxy-2,3,4,5-tetrahydrodipicolinate in the cytosol. 2,3,4,5-tetrahydrodipicolinate:NADP+ 4-oxidoreductase, encoded by WP_056898559.1.
- H2O + NAD + tetrahydrodipicolinate ⇌ NADH + H+ + (2S,4S)-4-Hydroxy-2,3,4,5-tetrahydrodipicolinate in the cytosol. 2,3,4,5-tetrahydrodipicolinate:NAD+ 4-oxidoreductase (EC 1.17.1.8), encoded by WP_056898559.1.
- L-2-Amino-6-oxopimelate → H2O + H+ + tetrahydrodipicolinate in the cytosol. rxn03012 (EC 3.5.99.-), no gene assigned.
- tetrahydrodipicolinate + H2O + Succinyl-CoA → CoA + N-Succinyl-L-2-amino-6-oxopimelate in the cytosol. Succinyl-CoA:2,3,4,5-tetrahydropyridine-2,6-dicarboxylate N-succinyltransferase (EC 2.3.1.117), encoded by WP_056900895.1.
- NADP + tetrahydrodipicolinate ⇌ NADPH + H+ + Dihydrodipicolinate in the cytosol. 2,3,4,5-Tetrahydrodipicolinate:NADP+ oxidoreductase (EC 1.3.1.26), encoded by WP_056898559.1.

Genes: WP_056901178.1, WP_056901330.1, WP_056901164.1, WP_082524865.1, WP_082524833.1, WP_056898285.1, WP_056900896.1, WP_056901163.1, WP_056900895.1, WP_056898559.1, WP_056900893.1, WP_056897559.1, WP_056897526.1, WP_056903029.1, WP_056901701.1, WP_056902217.1, WP_056900167.1, WP_056899883.1

Subsystem: Lysine biosynthesis